Citrate Lyase Activation (SMP0489679)

Organism: Subdoligranulum variabile DSM 15176
Category: Metabolite Pathway / Metabolic
Propagated by homology from SMP0002087

Description:
The citrate lyase activation starts with a 3-dephospho-CoA reacting with ATP and a hydrogen ion through a triphosphoribosyl-dephospho-CoA synthase resulting in a adenine and a 2'-(5'-triphospho-alpha-D-ribosyl)-3'-dephospho-CoA. The latter compound in turn reacts with with a citrate lyase acyl-carrier protein through a apo-citrate lyase phosphoribosyl-dephospho-CoA transferase resulting in the release of a pyrophosphate and a hydrogen ion and a holo citrate lyase acyl-carrier protein.This protein complex can either react with a hydrogen ion and a acetate resulting in the release of a water and an acetyl-holo citrate lyase acyl-carrier protein. The holo acyl-carrier protein creacts with an ATP and an acetate through a citrate lyase synthase resulting in the release of an AMP, a pyrophosphate and an acetyl-holo citrate lyase acyl-ccarrier protein. The holo citrate lyase acyl-carrier protein can also interact with an S-acetyl phosphopantethiene resulting in the release of a 4-phosphopantethiene and an acetyl-holo citrate lyase acyl-carrier protein.